# Cardiolipin Biosynthesis CL(20:2(11Z,14Z)/16:1(9Z)/18:4(6Z,9Z,12Z,15Z)/16:1(9Z)) (SMP0661425)

Organism: Rattus norvegicus
Category: Metabolite Pathway / Metabolic
Propagated by homology from SMP0220892

## Description
Cardiolipin (CL) is an important component of the inner mitochondrial membrane where it constitutes about 20% of the total lipid composition. It is essential for the optimal function of numerous enzymes that are involved in mitochondrial energy metabolism (Wikipedia). Cardiolipin biosynthesis occurs mainly in the mitochondria, but there also exists an alternative synthesis route for CDP-diacylglycerol that takes place in the endoplasmic reticulum. This second route may supplement this pathway. All membrane-localized enzymes are coloured dark green in the image. First, dihydroxyacetone phosphate (or glycerone phosphate) from glycolysis is used by the cytosolic enzyme glycerol-3-phosphate dehydrogenase [NAD(+)] to synthesize sn-glycerol 3-phosphate. Second, the mitochondrial outer membrane enzyme glycerol-3-phosphate acyltransferase esterifies an acyl-group to the sn-1 position of sn-glycerol 3-phosphate to form 1-acyl-sn-glycerol 3-phosphate (lysophosphatidic acid or LPA). Third, the enzyme 1-acyl-sn-glycerol-3-phosphate acyltransferase converts LPA into phosphatidic acid (PA or 1,2-diacyl-sn-glycerol 3-phosphate) by esterifying an acyl-group to the sn-2 position of the glycerol backbone. PA is then transferred to the inner mitochondrial membrane to continue cardiolipin synthesis. Fourth, magnesium-dependent phosphatidate cytidylyltransferase catalyzes the conversion of PA into CDP-diacylglycerol. Fifth, CDP-diacylglycerol--glycerol-3-phosphate 3-phosphatidyltransferase synthesizes phosphatidylglycerophosphate (PGP). Sixth, phosphatidylglycerophosphatase and protein-tyrosine phosphatase dephosphorylates PGP to form phosphatidylglycerol (PG). Last, cardiolipin synthase catalyzes the synthesis of cardiolipin by transferring a phosphatidyl group from a second CDP-diacylglycerol to PG. It requires a divalent metal cation cofactor.

## References
PMID 15057822, PMID 22673903, PMID 15489334, PMID 15632090